# beta-Alanine metabolism - Sphingobium sp. JS3065
KEGG pathway spjs00410
Organism: Sphingobium sp. JS3065 (Prokaryotes > Bacteria > Alphaproteobacteria > Sphingobium)
The steps and any description are KEGG's general ones. This genome's genes are matched to them by orthology.
Only part of this genome's gene assignments is listed here.
Class: Metabolism > Metabolism of other amino acids

## Reactions
  Propenoyl-CoA <=> 3-Hydroxypropionyl-CoA. 3-Hydroxypropionyl-CoA <=> Propenoyl-CoA + H2O (R03045, EC 4.2.1.17). Catalysed by enoyl-CoA hydratase: NUH86_07395.
  beta-Alanine => Pantothenate. ATP + (R)-Pantoate + beta-Alanine <=> AMP + Diphosphate + Pantothenate (R02473, EC 6.3.2.1). Catalysed by pantoate--beta-alanine ligase: panC (NUH86_13860).
  3-Aminopropanal => beta-Alanine. 3-Aminopropanal + NAD+ + H2O <=> beta-Alanine + NADH + H+ (R00904, EC 1.2.1.3). Catalysed by aldehyde dehydrogenase (NAD+): NUH86_18280.
  4-Aminobutyraldehyde => 4-Aminobutanoate. 4-Aminobutyraldehyde + NAD+ + H2O <=> 4-Aminobutanoate + NADH + H+ (R02549, EC 1.2.1.3). Catalysed by aldehyde dehydrogenase (NAD+): NUH86_18280.
